AGORA2 Acinetobacter baumannii Naval 81: Fructose and mannose metabolism
Organism: Acinetobacter baumannii Naval 81
3 reactions and 4 genes.

1. D-Fructose 1-Phosphate D-Glyceraldehyde-3-Phosphate-Lyase (FBA2), EC 4.1.2.13
   D-Fructose 1-phosphate <=> Dihydroxyacetone phosphate + D-Glyceraldehyde  (cytosol)
   Genes: ACINNAV81_RS08195

2. Phosphomannomutase (PMANM), EC 5.4.2.8
   D-Mannose 1-phosphate <=> D-Mannose 6-phosphate  (cytosol)
   Genes: ACINNAV81_RS18670 or ACINNAV81_RS22365

3. Mannose-6-Phosphate Isomerase (MAN6PI), EC 5.3.1.8
   D-Mannose 6-phosphate <=> D-Fructose 6-phosphate  (cytosol)
   Genes: ACINNAV81_RS22700